Pathway: Amino sugar and nucleotide sugar metabolism - Mycobacterium tuberculosis variant bovis BCG Korea 1168P
KEGG pathway mbk00520
Organism: Mycobacterium tuberculosis variant bovis BCG Korea 1168P (Prokaryotes > Bacteria > Actinomycetota > Mycobacterium)
Projected from a reference pathway through KEGG orthologs, so not all of it need apply to this organism.
Only part of this genome's gene assignments is listed here.
Class: Metabolism > Glycan biosynthesis and metabolism

UDP-MurNAc biosynthesis, Fru-6P => UDP-MurNAc (module M00995, complete in this genome)
(1) D-Fructose 6-phosphate => D-Glucosamine 6-phosphate. L-Glutamine + D-Fructose 6-phosphate <=> L-Glutamate + D-Glucosamine 6-phosphate (R00768, EC 2.6.1.16). Catalysed by glutamine---fructose-6-phosphate transaminase (isomerizing): K60_035730.
(2) D-Glucosamine 6-phosphate <=> alpha-D-Glucosamine 1-phosphate. alpha-D-Glucosamine 1-phosphate <=> D-Glucosamine 6-phosphate (R02060, EC 5.4.2.10). Catalysed by phosphoglucosamine mutase: K60_035780.
(3) alpha-D-Glucosamine 1-phosphate => N-Acetyl-alpha-D-glucosamine 1-phosphate. Acetyl-CoA + alpha-D-Glucosamine 1-phosphate <=> CoA + N-Acetyl-alpha-D-glucosamine 1-phosphate (R05332, EC 2.3.1.157). Catalysed by bifunctional UDP-N-acetylglucosamine pyrophosphorylase / glucosamine-1-phosphate N-acetyltransferase: K60_010900.
(4) N-Acetyl-alpha-D-glucosamine 1-phosphate => UDP-N-acetyl-alpha-D-glucosamine. UTP + N-Acetyl-alpha-D-glucosamine 1-phosphate <=> Diphosphate + UDP-N-acetyl-alpha-D-glucosamine (R00416, EC 2.7.7.23). Catalysed by bifunctional UDP-N-acetylglucosamine pyrophosphorylase / glucosamine-1-phosphate N-acetyltransferase: K60_010900.
(5) UDP-N-acetyl-alpha-D-glucosamine => UDP-N-acetyl-3-(1-carboxyvinyl)-D-glucosamine. Phosphoenolpyruvate + UDP-N-acetyl-alpha-D-glucosamine <=> UDP-N-acetyl-3-(1-carboxyvinyl)-D-glucosamine + Orthophosphate (R00660, EC 2.5.1.7). Catalysed by UDP-N-acetylglucosamine 1-carboxyvinyltransferase: K60_014120.
(6) UDP-N-acetyl-3-(1-carboxyvinyl)-D-glucosamine => UDP-N-acetylmuramate. UDP-N-acetylmuramate + NAD+ <=> UDP-N-acetyl-3-(1-carboxyvinyl)-D-glucosamine + NADH + H+ (R03191, EC 1.3.1.98). Catalysed by UDP-N-acetylmuramate dehydrogenase: K60_005090. Alternatively: UDP-N-acetylmuramate + NADP+ <=> UDP-N-acetyl-3-(1-carboxyvinyl)-D-glucosamine + NADPH + H+ (R03192, EC 1.3.1.98). Catalysed by UDP-N-acetylmuramate dehydrogenase: K60_005090.

UDP-Glc biosynthesis, Glc => UDP-Glc (module M00549, complete in this genome)
(1) alpha-D-Glucose => alpha-D-Glucose 6-phosphate. ATP + alpha-D-Glucose <=> ADP + alpha-D-Glucose 6-phosphate (R01786, EC 2.7.1.2). Catalysed by glucokinase: K60_006920. Alternatively: Polyphosphate + alpha-D-Glucose <=> Polyphosphate + alpha-D-Glucose 6-phosphate (R02189, EC 2.7.1.63). Catalysed by polyphosphate glucokinase: K60_027940.
(2) alpha-D-Glucose 6-phosphate <=> D-Glucose 1-phosphate. D-Glucose 1-phosphate <=> alpha-D-Glucose 6-phosphate (R00959, EC 5.4.2.2). Catalysed by phosphoglucomutase: K60_031840.
(3) D-Glucose 1-phosphate <=> UDP-glucose. UTP + D-Glucose 1-phosphate <=> Diphosphate + UDP-glucose (R00289, EC 2.7.7.9). Catalysed by UTP--glucose-1-phosphate uridylyltransferase: K60_010630.

GDP-Man biosynthesis, Fru-6P => GDP-Man (module M01000, complete in this genome)
(1) D-Fructose 6-phosphate <=> D-Mannose 6-phosphate. D-Mannose 6-phosphate <=> D-Fructose 6-phosphate (R00772, EC 5.3.1.8). Catalysed by mannose-6-phosphate isomerase: K60_033840.
(2) D-Mannose 6-phosphate <=> D-Mannose 1-phosphate (R01818, EC 5.4.2.8). Catalysed by phosphomannomutase: K60_033860, K60_034380.
(3) D-Mannose 1-phosphate <=> GDP-mannose. GTP + D-Mannose 1-phosphate <=> Diphosphate + GDP-mannose (R00885, EC 2.7.7.13). Catalysed by mannose-1-phosphate guanylyltransferase: K60_033940.

UDP-Gal biosynthesis, Gal => UDP-Gal (module M00554, complete in this genome)
(1) alpha-D-Galactose => alpha-D-Galactose 1-phosphate. ATP + alpha-D-Galactose <=> ADP + alpha-D-Galactose 1-phosphate (R01092, EC 2.7.1.6). Catalysed by galactokinase: K60_006590.
(2) alpha-D-Galactose 1-phosphate <=> UDP-alpha-D-galactose. UDP-glucose + alpha-D-Galactose 1-phosphate <=> D-Glucose 1-phosphate + UDP-alpha-D-galactose (R00955, EC 2.7.7.12). Catalysed by UDPglucose--hexose-1-phosphate uridylyltransferase: K60_006580.

UDP-Galf biosynthesis, UDP-Glc => UDP-Galf (module M01004, complete in this genome)
(1) UDP-glucose <=> UDP-alpha-D-galactose (R00291, EC 5.1.3.2). Catalysed by UDP-glucose 4-epimerase: K60_005310, K60_037660.
(2) UDP-alpha-D-galactose <=> UDP-alpha-D-galactofuranose (R00505, EC 5.4.99.9). Catalysed by UDP-galactopyranose mutase: K60_039510.

Further reactions
- UDP-glucose => UDP-glucuronate. UDP-glucose + H2O + 2 NAD+ <=> UDP-glucuronate + 2 NADH + 2 H+ (R00286, EC 1.1.1.22). Catalysed by UDPglucose 6-dehydrogenase: K60_003430.
- N-Acetyl-D-glucosamine 6-phosphate => D-Glucosamine 6-phosphate. N-Acetyl-D-glucosamine 6-phosphate + H2O <=> D-Glucosamine 6-phosphate + Acetate (R02059, EC 3.5.1.25). Catalysed by N-acetylglucosamine-6-phosphate deacetylase: K60_034670.
- Chitobiose => N-Acetyl-D-glucosamine. Chitobiose + H2O <=> 2 N-Acetyl-D-glucosamine (R00022, EC 3.2.1.52). Catalysed by beta-N-acetylhexosaminidase: K60_002590.
- alpha-D-Glucose 6-phosphate <=> beta-D-Fructose 6-phosphate (R02740, EC 5.3.1.9). Catalysed by glucose-6-phosphate isomerase: K60_010130.
- alpha-D-Glucose 6-phosphate <=> D-Fructose 6-phosphate (R13199, EC 5.3.1.9). Catalysed by glucose-6-phosphate isomerase: K60_010130.
- D-Glucose 1-phosphate <=> ADP-glucose. ATP + D-Glucose 1-phosphate <=> Diphosphate + ADP-glucose (R00948, EC 2.7.7.27). Catalysed by glucose-1-phosphate adenylyltransferase: K60_013030.
- D-Glucose 1-phosphate => dTDP-glucose. dTTP + D-Glucose 1-phosphate <=> Diphosphate + dTDP-glucose (R02328, EC 2.7.7.24). Catalysed by glucose-1-phosphate thymidylyltransferase: K60_003540.
- UDP-L-arabinose <=> UDP-L-arabinofuranose (R09009, EC 5.4.99.9). Catalysed by UDP-galactopyranose mutase: K60_039510.

Modules complete in this genome
- UDP-Glc biosynthesis, Glc => UDP-Glc (M00549)
- UDP-Gal biosynthesis, Gal => UDP-Gal (M00554)
- UDP-GlcNAc biosynthesis, prokaryotes, Fru-6P => UDP-GlcNAc (M00909)
- UDP-MurNAc biosynthesis, Fru-6P => UDP-MurNAc (M00995)
- UDP-Galf biosynthesis, UDP-Glc => UDP-Galf (M01004)
- GDP-Man biosynthesis, Fru-6P => GDP-Man (M01000)
